A KEGG organism pathway
Organism: Bacillus sp. S3 (Prokaryotes > Bacteria > Bacilli > Bacillus)
Projected from a reference pathway through KEGG orthologs, so not all of it need apply to this organism.

Reaction sequence 1:
(1) L-Glutamyl-tRNA(Glu) => (S)-4-Amino-5-oxopentanoate. L-Glutamyl-tRNA(Glu) + NADPH + H+ <=> (S)-4-Amino-5-oxopentanoate + tRNA(Glu) + NADP+ (R04109, EC 1.2.1.70). Catalysed by glutamyl-tRNA reductase: FAY30_17950.
(2) (S)-4-Amino-5-oxopentanoate => 5-Aminolevulinate. 5-Aminolevulinate <=> (S)-4-Amino-5-oxopentanoate (R02272, EC 5.4.3.8). Catalysed by glutamate-1-semialdehyde 2,1-aminomutase: FAY30_06430, hemL (FAY30_17925).
(3) 5-Aminolevulinate => Porphobilinogen. 2 5-Aminolevulinate <=> Porphobilinogen + 2 H2O (R00036, EC 4.2.1.24). Catalysed by porphobilinogen synthase: hemB (FAY30_17930).
(4) Porphobilinogen => Hydroxymethylbilane. 4 Porphobilinogen + H2O <=> Hydroxymethylbilane + 4 Ammonia (R00084, EC 2.5.1.61). Catalysed by hydroxymethylbilane synthase: hemC (FAY30_17940).
(5) Hydroxymethylbilane => Uroporphyrinogen III. Hydroxymethylbilane <=> Uroporphyrinogen III + H2O (R03165, EC 4.2.1.75). Catalysed by uroporphyrinogen-III synthase: FAY30_17935; uroporphyrinogen III methyltransferase / synthase: cobA (FAY30_02070).
(6) Uroporphyrinogen III => Coproporphyrinogen III. Uroporphyrinogen III <=> Coproporphyrinogen III + 4 CO2 (R03197, EC 4.1.1.37). Catalysed by uroporphyrinogen decarboxylase: hemE (FAY30_07225).
(7) Coproporphyrinogen III => Coproporphyrin III. Coproporphyrinogen III + 3 Oxygen <=> Coproporphyrin III + 3 Hydrogen peroxide (R04178, EC 1.3.3.15). Catalysed by protoporphyrinogen/coproporphyrinogen III oxidase: hemY (FAY30_07235).
(8) Coproporphyrin III => Fe-coproporphyrin III. Fe-coproporphyrin III + 2 H+ <=> Coproporphyrin III + Fe2+ (R11329, EC 4.99.1.9). Catalysed by protoporphyrin/coproporphyrin ferrochelatase: hemH (FAY30_07230).
(9) Fe-coproporphyrin III => Heme. Fe-coproporphyrin III + 2 Hydrogen peroxide <=> Heme + 2 CO2 + 4 H2O (R11522, EC 1.3.98.5). Catalysed by hydrogen peroxide-dependent heme synthase: FAY30_25240.

Reaction sequence 2:
(1) L-Glutamyl-tRNA(Glu) => (S)-4-Amino-5-oxopentanoate. Reaction R04109 (FAY30_17950), as in step 1 of reaction sequence 1.
(2) (S)-4-Amino-5-oxopentanoate => 5-Aminolevulinate. Reaction R02272 (FAY30_06430, hemL), as in step 2 of reaction sequence 1.
(3) 5-Aminolevulinate => Porphobilinogen. Reaction R00036 (hemB), as in step 3 of reaction sequence 1.
(4) Porphobilinogen => Hydroxymethylbilane. Reaction R00084 (hemC), as in step 4 of reaction sequence 1.
(5) Hydroxymethylbilane => Uroporphyrinogen III. Reaction R03165 (FAY30_17935, cobA), as in step 5 of reaction sequence 1.
(6) Uroporphyrinogen III => Precorrin 2. 2 S-Adenosyl-L-methionine + Uroporphyrinogen III <=> 2 S-Adenosyl-L-homocysteine + Precorrin 2 (R03194, EC 2.1.1.107). Catalysed by uroporphyrin-III C-methyltransferase: cobA (FAY30_11400); uroporphyrinogen III methyltransferase / synthase: cobA.
(7) Precorrin 2 => Sirohydrochlorin. Precorrin 2 + NAD+ <=> Sirohydrochlorin + NADH + H+ (R03947, EC 1.3.1.76). Catalysed by precorrin-2 dehydrogenase: FAY30_02080.
(8) Sirohydrochlorin => Siroheme. Siroheme + 2 H+ <=> Fe2+ + Sirohydrochlorin (R02864, EC 4.99.1.4). Catalysed by sirohydrochlorin ferrochelatase: FAY30_02075, FAY30_11405.

Reaction sequence 3 (genes listed for only part of it):
(1) L-Glutamate => L-Glutamyl-tRNA(Glu). Reaction R05578. No gene is listed for this step.
(2) L-Glutamyl-tRNA(Glu) => (S)-4-Amino-5-oxopentanoate. Reaction R04109 (FAY30_17950), as in step 1 of reaction sequence 1.
(3) (S)-4-Amino-5-oxopentanoate => 5-Aminolevulinate. Reaction R02272 (FAY30_06430, hemL), as in step 2 of reaction sequence 1.
(4) 5-Aminolevulinate => Porphobilinogen. Reaction R00036 (hemB), as in step 3 of reaction sequence 1.
(5) Porphobilinogen => Hydroxymethylbilane. Reaction R00084 (hemC), as in step 4 of reaction sequence 1.
(6) Hydroxymethylbilane => Uroporphyrinogen III. Reaction R03165 (FAY30_17935, cobA), as in step 5 of reaction sequence 1.
(7) Uroporphyrinogen III => Coproporphyrinogen III. Reaction R03197 (hemE), as in step 6 of reaction sequence 1.
(8) Coproporphyrinogen III => Protoporphyrinogen IX. Coproporphyrinogen III + 2 S-Adenosyl-L-methionine <=> Protoporphyrinogen IX + 2 CO2 + 2 L-Methionine + 2 5'-Deoxyadenosine (R06895, EC 1.3.98.3). Catalysed by oxygen-independent coproporphyrinogen III oxidase: FAY30_07090, FAY30_17310.
(9) Protoporphyrinogen IX => Protoporphyrin. Protoporphyrinogen IX + 3 Oxygen <=> Protoporphyrin + 3 Hydrogen peroxide (R03222, EC 1.3.3.4). Catalysed by protoporphyrinogen/coproporphyrinogen III oxidase: hemY. Alternatively: Protoporphyrinogen IX + 3 Quinone <=> Protoporphyrin + 3 Hydroquinone (R09489, EC 1.3.5.3). Catalysed by menaquinone-dependent protoporphyrinogen oxidase: FAY30_11185.
(10) Protoporphyrin => Heme. Protoporphyrin + Fe2+ <=> Heme + 2 H+ (R00310, EC 4.98.1.1). Catalysed by protoporphyrin/coproporphyrin ferrochelatase: hemH.

Reaction sequence 4 (genes listed for only part of it):
(1) Cob(II)yrinate a,c diamide => Adenosyl cobyrinate a,c diamide. 2 ATP + 2 Cob(II)yrinate a,c diamide + [Reduced NADPH---hemoprotein reductase] <=> 2 Triphosphate + 2 Adenosyl cobyrinate a,c diamide + [Oxidized NADPH---hemoprotein reductase] (R12184, EC 2.5.1.17). Catalysed by cob(I)alamin adenosyltransferase: FAY30_10715.
(2) Adenosyl cobyrinate a,c diamide => Adenosyl cobyrinate hexaamide. Adenosyl cobyrinate a,c diamide + 4 L-Glutamine + 4 ATP + 4 H2O <=> Adenosyl cobyrinate hexaamide + 4 L-Glutamate + 4 Orthophosphate + 4 ADP (R05225, EC 6.3.5.10). Catalysed by adenosylcobyric acid synthase: FAY30_10695.
(3) Adenosyl cobyrinate hexaamide => Adenosyl cobinamide. ATP + Adenosyl cobyrinate hexaamide + (R)-1-Aminopropan-2-ol <=> ADP + Orthophosphate + Adenosyl cobinamide (R07302, EC 6.3.1.10). Catalysed by adenosylcobinamide-phosphate synthase: FAY30_10685.
(4) Adenosyl cobinamide => Adenosyl cobinamide phosphate. Adenosyl cobinamide + ATP <=> Adenosyl cobinamide phosphate + ADP (R05221, EC 2.7.1.156). Catalysed by adenosylcobinamide kinase / adenosylcobinamide-phosphate guanylyltransferase: FAY30_10690, FAY30_10710. Alternatively: Adenosyl cobinamide + GTP <=> Adenosyl cobinamide phosphate + GDP (R06558, EC 2.7.1.156). Catalysed by adenosylcobinamide kinase / adenosylcobinamide-phosphate guanylyltransferase: FAY30_10690, FAY30_10710.
Alternative to steps 3-4: Adenosyl cobyrinate hexaamide => Adenosyl cobinamide phosphate. Adenosyl cobyrinate hexaamide + D-1-Aminopropan-2-ol O-phosphate + ATP <=> Adenosyl cobinamide phosphate + ADP + Orthophosphate (R06529, EC 6.3.1.10). Catalysed by adenosylcobinamide-phosphate synthase: FAY30_10685.
(5) Adenosyl cobinamide phosphate => Adenosine-GDP-cobinamide. Adenosyl cobinamide phosphate + GTP <=> Adenosine-GDP-cobinamide + Diphosphate (R05222, EC 2.7.7.62). Catalysed by adenosylcobinamide kinase / adenosylcobinamide-phosphate guanylyltransferase: FAY30_10690, FAY30_10710.
(6) New starting compound: Dimethylbenzimidazole => N1-(5-Phospho-alpha-D-ribosyl)-5,6-dimethylbenzimidazole. Reaction R04148. No gene is listed for this step.
(7) N1-(5-Phospho-alpha-D-ribosyl)-5,6-dimethylbenzimidazole => alpha-Ribazole. N1-(5-Phospho-alpha-D-ribosyl)-5,6-dimethylbenzimidazole + H2O <=> alpha-Ribazole + Orthophosphate (R04594, EC 3.1.3.73). Catalysed by alpha-ribazole phosphatase: FAY30_10705.
(8) Adenosine-GDP-cobinamide + alpha-Ribazole => Cobamide coenzyme. Cobamide coenzyme + GMP <=> Adenosine-GDP-cobinamide + alpha-Ribazole (R05223, EC 2.7.8.26). Catalysed by adenosylcobinamide-GDP ribazoletransferase: cobS (FAY30_10700).

Further reactions:
Fe-coproporphyrin III => Heme. Fe-coproporphyrin III + 2 S-Adenosyl-L-methionine <=> Heme + 2 CO2 + 2 5'-Deoxyadenosine + 2 L-Methionine (R12002, EC 1.3.98.6). Catalysed by AdoMet-dependent heme synthase: FAY30_07485, FAY30_10460.
Cob(I)yrinate a,c diamide => Adenosyl cobyrinate a,c diamide. Cob(I)yrinate a,c diamide + ATP <=> Adenosyl cobyrinate a,c diamide + Triphosphate (R05220, EC 2.5.1.17). Catalysed by cob(I)alamin adenosyltransferase: FAY30_10715.
Uroporphyrinogen I => Coproporphyrinogen I. Uroporphyrinogen I <=> Coproporphyrinogen I + 4 CO2 (R04972, EC 4.1.1.37). Catalysed by uroporphyrinogen decarboxylase: hemE.
Heme => Heme O. Heme + H2O + trans,trans-Farnesyl diphosphate <=> Heme O + Diphosphate (R07411, EC 2.5.1.141). Catalysed by heme o synthase: FAY30_06150, FAY30_08505.
Heme O => Heme A. Heme O + H2O + 2 Acceptor <=> Heme A + 2 Reduced acceptor (R07412, EC 1.17.99.9). Catalysed by heme a synthase: FAY30_05400, FAY30_08500.
Cob(I)alamin => Cobamide coenzyme. ATP + Cob(I)alamin <=> Triphosphate + Cobamide coenzyme (R01492, EC 2.5.1.17). Catalysed by cob(I)alamin adenosyltransferase: FAY30_10715.
Cobinamide => Adenosyl cobinamide. ATP + Cobinamide <=> Triphosphate + Adenosyl cobinamide (R07268, EC 2.5.1.17). Catalysed by cob(I)alamin adenosyltransferase: FAY30_10715.

The pathway described above: Porphyrin metabolism - Bacillus sp. S3
KEGG pathway baca00860
Class: Metabolism > Metabolism of cofactors and vitamins

Porphyrins are a group of chemical compounds with the backbone ring structure consisting of four linked pyrrole units. Metal complexes of porphyrins, as well as those of corrinoids with the one-carbon shorter ring structure, play important biological roles. They include iron-containing heme, magnesium-containing chlorophyll, nickel-containing coenzyme F430 and cobalt-containing cobamide (such as vitamin B12 coenzyme) as shown in this map.

Modules complete in this genome:
Siroheme biosynthesis, glutamyl-tRNA => siroheme (M00846)
Heme biosynthesis, bacteria, glutamyl-tRNA => coproporphyrin III => heme (M00926)
